AGORA2 Streptococcus pneumoniae GA40410: Purine catabolism
Organism: Streptococcus pneumoniae GA40410
7 reactions and 6 genes.

- 5-amino-1-(5-phospho-D-ribosyl)imidazole-4-carboxylate + H+ → 5-amino-1-(5-phospho-D-ribosyl)imidazole + CO2 in the cytosol. 5aizc decarboxylase (EC 4.1.1.21), encoded by (CN43_RS03810 and CN43_RS03805) or CN43_RS03810 or CN43_RS03805.
- 2-deoxyadenosine + phosphate ⇌ 2-Deoxy-D-ribose 1-phosphate + Adenine in the cytosol. Purine-Nucleoside Phosphorylase (Deoxyadenosine) (EC 2.4.2.1), encoded by CN43_RS07220 or CN43_RS07240.
- Deoxyguanosine + phosphate ⇌ 2-Deoxy-D-ribose 1-phosphate + Guanine in the cytosol. Purine-Nucleoside Phosphorylase (Deoxyguanosine) (EC 2.4.2.1, 2.4.2.4), encoded by CN43_RS07240 or CN43_RS07220.
- Deoxyinosine + phosphate ⇌ 2-Deoxy-D-ribose 1-phosphate + Hypoxanthine in the cytosol. Purine-Nucleoside Phosphorylase (Deoxyinosine) (EC 2.4.2.1, 2.4.2.4), encoded by CN43_RS07240 or CN43_RS07220.
- Inosine + phosphate ⇌ Hypoxanthine + alpha-D-Ribose 1-phosphate in the cytosol. Purine-Nucleoside Phosphorylase (Inosine) (EC 2.4.2.1, 2.4.2.15), encoded by CN43_RS07220 or CN43_RS07240.
- Guanosine + phosphate ⇌ Guanine + alpha-D-Ribose 1-phosphate in the cytosol. Purine-Nucleoside Phosphorylase (Guanosine) (EC 2.4.2.1, 2.4.2.15), encoded by CN43_RS07240 or CN43_RS07220.
- 5-Phospho-alpha-D-ribose 1-diphosphate + Xanthine → Diphosphate + Xanthosine 5-phosphate in the cytosol. xanthine phosphoribosyltransferase (EC 2.4.2.22, 2.4.2.8), encoded by CN43_RS14145 or CN43_RS11870.